A KEGG organism pathway
Organism: Helicobacter pylori UM032 (Prokaryotes > Bacteria > Campylobacterota > Helicobacter)
Derived from the reference map by orthology, which does not show that the pathway is active here.

Genes
K747_03475: arginase [K01476; EC 3.5.3.1]
K747_08335: ubiquinol cytochrome C oxidoreductase [K00411; EC 7.1.1.8]

Name of this pathway: Efferocytosis - Helicobacter pylori UM032
KEGG pathway hpyr04148
Class: Cellular Processes > Transport and catabolism
